SRR9222313.asm1 (Gibbons-Lab/2021_microbiome_course_data): Transport, Inner Membrane (part 2 of 2)
Organism: an organism or community that the file does not name
179 reactions and 97 genes.
The model file names no subsystems; reactions are grouped by the subsystem or pathway that their identifiers have in BiGG, VMH, KEGG or MetaCyc, so a group may be only a fragment of its pathway.

- ATP [cytosol] + H2O [cytosol] + 1,2-dihexadecanoyl-sn-glycerol 3-phosphate [cytosol] → ADP [cytosol] + H+ [cytosol] + 1,2-dihexadecanoyl-sn-glycerol 3-phosphate [periplasm] + Phosphate [cytosol]. Phosphatidate transport via ABC system (n-C16:0, periplasm), encoded by k141_13_177 or k141_17_190 or k141_25_43.
- ATP [cytosol] + H2O [cytosol] + 1,2-dihexadec-9-enoyl-sn-glycerol 3-phosphate [cytosol] → ADP [cytosol] + H+ [cytosol] + 1,2-dihexadec-9-enoyl-sn-glycerol 3-phosphate [periplasm] + Phosphate [cytosol]. Phosphatidate transport via ABC system (n-C16:1, periplasm), encoded by k141_13_177 or k141_17_190 or k141_25_43.
- ATP [cytosol] + H2O [cytosol] + 1,2-dioctadecanoyl-sn-glycerol 3-phosphate [cytosol] → ADP [cytosol] + H+ [cytosol] + 1,2-dioctadecanoyl-sn-glycerol 3-phosphate [periplasm] + Phosphate [cytosol]. Phosphatidate transport via ABC system (n-C18:0, periplasm), encoded by k141_13_177 or k141_17_190 or k141_25_43.
- ATP [cytosol] + H2O [cytosol] + 1,2-dioctadec-11-enoyl-sn-glycerol 3-phosphate [cytosol] → ADP [cytosol] + H+ [cytosol] + 1,2-dioctadec-11-enoyl-sn-glycerol 3-phosphate [periplasm] + Phosphate [cytosol]. Phosphatidate transport via ABC system (n-C18:1, periplasm), encoded by k141_13_177 or k141_17_190 or k141_25_43.
- ATP [cytosol] + H2O [cytosol] + Phosphatidylethanolamine (didodecanoyl, n-C12:0) [cytosol] → ADP [cytosol] + H+ [cytosol] + Phosphatidylethanolamine (didodecanoyl, n-C12:0) [periplasm] + Phosphate [cytosol]. Phosphatidylethanolamine transport via ABC system (n-C12:0, periplasm), encoded by k141_13_177 or k141_17_190 or k141_25_43.
- ATP [cytosol] + H2O [cytosol] + Phosphatidylethanolamine (ditetradecanoyl, n-C14:0) [cytosol] → ADP [cytosol] + H+ [cytosol] + Phosphatidylethanolamine (ditetradecanoyl, n-C14:0) [periplasm] + Phosphate [cytosol]. Phosphatidylethanolamine transport via ABC system (n-C14:0, periplasm), encoded by k141_13_177 or k141_17_190 or k141_25_43.
- ATP [cytosol] + H2O [cytosol] + Phosphatidylethanolamine (ditetradec-7-enoyl, n-C14:1) [cytosol] → ADP [cytosol] + H+ [cytosol] + Phosphatidylethanolamine (ditetradec-7-enoyl, n-C14:1) [periplasm] + Phosphate [cytosol]. Phosphatidylethanolamine transport via ABC system (n-C14:1, periplasm), encoded by k141_13_177 or k141_17_190 or k141_25_43.
- ATP [cytosol] + H2O [cytosol] + Phosphatidylethanolamine (dihexadecanoyl, n-C16:0) [cytosol] → ADP [cytosol] + H+ [cytosol] + Phosphatidylethanolamine (dihexadecanoyl, n-C16:0) [periplasm] + Phosphate [cytosol]. Phosphatidylethanolamine transport via ABC system (n-C16:0, periplasm), encoded by k141_13_177 or k141_17_190 or k141_25_43.
- ATP [cytosol] + H2O [cytosol] + Phosphatidylethanolamine (dihexadec-9enoyl, n-C16:1) [cytosol] → ADP [cytosol] + H+ [cytosol] + Phosphatidylethanolamine (dihexadec-9enoyl, n-C16:1) [periplasm] + Phosphate [cytosol]. Phosphatidylethanolamine transport via ABC system (n-C16:1, periplasm), encoded by k141_13_177 or k141_17_190 or k141_25_43.
- ATP [cytosol] + H2O [cytosol] + Phosphatidylethanolamine (dioctadecanoyl, n-C18:0) [cytosol] → ADP [cytosol] + H+ [cytosol] + Phosphatidylethanolamine (dioctadecanoyl, n-C18:0) [periplasm] + Phosphate [cytosol]. Phosphatidylethanolamine transport via ABC system (n-C18:0, periplasm), encoded by k141_13_177 or k141_17_190 or k141_25_43.
- ATP [cytosol] + H2O [cytosol] + Phosphatidylethanolamine (dioctadec-11-enoyl, n-C18:1) [cytosol] → ADP [cytosol] + H+ [cytosol] + Phosphatidylethanolamine (dioctadec-11-enoyl, n-C18:1) [periplasm] + Phosphate [cytosol]. Phosphatidylethanolamine transport via ABC system (n-C18:1, periplasm), encoded by k141_13_177 or k141_17_190 or k141_25_43.
- ATP [cytosol] + H2O [cytosol] + Phosphatidylglycerol (didodecanoyl, n-C12:0) [cytosol] → ADP [cytosol] + H+ [cytosol] + Phosphatidylglycerol (didodecanoyl, n-C12:0) [periplasm] + Phosphate [cytosol]. Phosphatidylglycerol transport via ABC system (n-C12:0, periplasm), encoded by k141_13_177 or k141_17_190 or k141_25_43.
- ATP [cytosol] + H2O [cytosol] + Phosphatidylglycerol (ditetradecanoyl, n-C14:0) [cytosol] → ADP [cytosol] + H+ [cytosol] + Phosphatidylglycerol (ditetradecanoyl, n-C14:0) [periplasm] + Phosphate [cytosol]. Phosphatidylglycerol transport via ABC system (n-C14:0, periplasm), encoded by k141_13_177 or k141_17_190 or k141_25_43.
- ATP [cytosol] + H2O [cytosol] + Phosphatidylglycerol (ditetradec-7-enoyl, n-C14:1) [cytosol] → ADP [cytosol] + H+ [cytosol] + Phosphatidylglycerol (ditetradec-7-enoyl, n-C14:1) [periplasm] + Phosphate [cytosol]. Phosphatidylglycerol transport via ABC system (n-C14:1, periplasm), encoded by k141_13_177 or k141_17_190 or k141_25_43.
- ATP [cytosol] + H2O [cytosol] + Phosphatidylglycerol (dihexadecanoyl, n-C16:0) [cytosol] → ADP [cytosol] + H+ [cytosol] + Phosphatidylglycerol (dihexadecanoyl, n-C16:0) [periplasm] + Phosphate [cytosol]. Phosphatidylglycerol transport via ABC system (n-C16:0, periplasm), encoded by k141_13_177 or k141_17_190 or k141_25_43.
- ATP [cytosol] + H2O [cytosol] + Phosphatidylglycerol (dihexadec-9-enoyl, n-C16:1) [cytosol] → ADP [cytosol] + H+ [cytosol] + Phosphatidylglycerol (dihexadec-9-enoyl, n-C16:1) [periplasm] + Phosphate [cytosol]. Phosphatidylglycerol transport via ABC system (n-C16:1, periplasm), encoded by k141_13_177 or k141_17_190 or k141_25_43.
- ATP [cytosol] + H2O [cytosol] + Phosphatidylglycerol (dioctadecanoyl, n-C18:0) [cytosol] → ADP [cytosol] + H+ [cytosol] + Phosphatidylglycerol (dioctadecanoyl, n-C18:0) [periplasm] + Phosphate [cytosol]. Phosphatidylglycerol transport via ABC system (n-C18:0, periplasm), encoded by k141_13_177 or k141_17_190 or k141_25_43.
- ATP [cytosol] + H2O [cytosol] + Phosphatidylglycerol (dioctadec-11-enoyl, n-C18:1) [cytosol] → ADP [cytosol] + H+ [cytosol] + Phosphatidylglycerol (dioctadec-11-enoyl, n-C18:1) [periplasm] + Phosphate [cytosol]. Phosphatidylglycerol transport via ABC system (n-C18:1, periplasm), encoded by k141_13_177 or k141_17_190 or k141_25_43.
- ATP [cytosol] + H2O [cytosol] + Phosphatidylglycerophosphate (didodecanoyl, n-C12:0) [cytosol] → ADP [cytosol] + H+ [cytosol] + Phosphatidylglycerophosphate (didodecanoyl, n-C12:0) [periplasm] + Phosphate [cytosol]. Phosphatidylglycerophosphate transport via ABC system (n-C12:0, periplasm), encoded by k141_13_177 or k141_17_190 or k141_25_43.
- ATP [cytosol] + H2O [cytosol] + Phosphatidylglycerophosphate (ditetradecanoyl, n-C14:0) [cytosol] → ADP [cytosol] + H+ [cytosol] + Phosphatidylglycerophosphate (ditetradecanoyl, n-C14:0) [periplasm] + Phosphate [cytosol]. Phosphatidylglycerophosphate transport via ABC system (n-C14:0, periplasm), encoded by k141_13_177 or k141_17_190 or k141_25_43.
- ATP [cytosol] + H2O [cytosol] + Phosphatidylglycerophosphate (ditetradec-7-enoyl, n-C14:1) [cytosol] → ADP [cytosol] + H+ [cytosol] + Phosphatidylglycerophosphate (ditetradec-7-enoyl, n-C14:1) [periplasm] + Phosphate [cytosol]. Phosphatidylglycerophosphate transport via ABC system (n-C14:1, periplasm), encoded by k141_13_177 or k141_17_190 or k141_25_43.
- ATP [cytosol] + H2O [cytosol] + Phosphatidylglycerophosphate (dihexadecanoyl, n-C16:0) [cytosol] → ADP [cytosol] + H+ [cytosol] + Phosphatidylglycerophosphate (dihexadecanoyl, n-C16:0) [periplasm] + Phosphate [cytosol]. Phosphatidylglycerophosphate transport via ABC system (n-C16:0, periplasm), encoded by k141_13_177 or k141_17_190 or k141_25_43.
- ATP [cytosol] + H2O [cytosol] + Phosphatidylglycerophosphate (dihexadec-9-enoyl, n-C16:1) [cytosol] → ADP [cytosol] + H+ [cytosol] + Phosphatidylglycerophosphate (dihexadec-9-enoyl, n-C16:1) [periplasm] + Phosphate [cytosol]. Phosphatidylglycerophosphate transport via ABC system (n-C16:1, periplasm), encoded by k141_13_177 or k141_17_190 or k141_25_43.
- ATP [cytosol] + H2O [cytosol] + Phosphatidylglycerophosphate (dioctadecanoyl, n-C18:0) [cytosol] → ADP [cytosol] + H+ [cytosol] + Phosphatidylglycerophosphate (dioctadecanoyl, n-C18:0) [periplasm] + Phosphate [cytosol]. Phosphatidylglycerophosphate transport via ABC system (n-C18:0, periplasm), encoded by k141_13_177 or k141_17_190 or k141_25_43.
- ATP [cytosol] + H2O [cytosol] + Phosphatidylglycerophosphate (dioctadec-11-enoyl, n-C18:1) [cytosol] → ADP [cytosol] + H+ [cytosol] + Phosphatidylglycerophosphate (dioctadec-11-enoyl, n-C18:1) [periplasm] + Phosphate [cytosol]. Phosphatidylglycerophosphate transport via ABC system (n-C18:1, periplasm), encoded by k141_13_177 or k141_17_190 or k141_25_43.
- H+ [periplasm] + L-Phenylalanine [periplasm] → H+ [cytosol] + L-Phenylalanine [cytosol]. L-phenylalanine reversible transport via proton symport (periplasm), encoded by k141_13_207.
- 3 Sodium [periplasm] + Phosphate [periplasm] → 3 Sodium [cytosol] + Phosphate [cytosol]. Phosphate transport in via three Na+ symporter (periplasm), encoded by k141_13_213.
- ATP [cytosol] + H2O [cytosol] + Putrescine [periplasm] → ADP [cytosol] + H+ [cytosol] + Phosphate [cytosol] + Putrescine [cytosol]. Putrescine transport via ABC system (periplasm) (EC 3.6.3.31), encoded by k141_17_19 or k141_17_22 or k141_18_15 or (k141_17_19 and k141_17_22) or (k141_17_19 and k141_18_92) or (k141_17_19 and k141_25_126) or (k141_17_19 and k141_17_20 and k141_17_22).
- 3 hydroxydecanoic acid [periplasm] ⇌ 3 hydroxydecanoic acid [cytosol]. R 3 Hydroxy acid transport diffusion C100   periplasm, no gene assigned.
- 3 Hydroxytetradecanoic acid [periplasm] ⇌ 3 Hydroxytetradecanoic acid [cytosol]. R 3 Hydroxy acid transport diffusion C140   periplasm, no gene assigned.
- 3 hydroxy cis myristol 7 en [periplasm] ⇌ 3 hydroxy cis myristol 7 en [cytosol]. R 3 Hydroxy acid transport diffusion C141   periplasm, no gene assigned.
- 3 Hydroxypentanoic acid [periplasm] ⇌ 3 Hydroxypentanoic acid [cytosol]. R 3 Hydroxy acid transport diffusion C50   periplasm, no gene assigned.
- 3 hydroxyhexanoic acid [periplasm] ⇌ 3 hydroxyhexanoic acid [cytosol]. R 3 Hydroxy acid transport diffusion C60   periplasm, no gene assigned.
- 3 hydroxyoctanoic acid [periplasm] ⇌ 3 hydroxyoctanoic acid [cytosol]. R 3 Hydroxy acid transport diffusion C80   periplasm, no gene assigned.
- 3 Hydroxy 10 phenyldecanoic acid [periplasm] ⇌ 3 Hydroxy 10 phenyldecanoic acid [cytosol]. R 3 Hydroxyphenyl acid transport diffusion C100   periplasm, no gene assigned.
- 3 Hydroxyphenylbutanoic acid [periplasm] ⇌ 3 Hydroxyphenylbutanoic acid [cytosol]. R 3 Hydroxyphenyl acid transport diffusion C40   periplasm, no gene assigned.
- 3 Hydroxy 5 phenylpentanoic acic [periplasm] ⇌ 3 Hydroxy 5 phenylpentanoic acic [cytosol]. R 3 Hydroxyphenyl acid transport diffusion C50   periplasm, no gene assigned.
- 3 Hydroxy 6 phenylhexanoic acid [periplasm] ⇌ 3 Hydroxy 6 phenylhexanoic acid [cytosol]. R 3 Hydroxyphenyl acid transport diffusion C60   periplasm, no gene assigned.
- 3 Hydroxy 8 phenyloctanoic acid [periplasm] ⇌ 3 Hydroxy 8 phenyloctanoic acid [cytosol]. R 3 Hydroxyphenyl acid transport diffusion C80   periplasm, no gene assigned.
- 3 Hydroxy 6acetylthiohexanoic acid [periplasm] ⇌ 3 Hydroxy 6acetylthiohexanoic acid [cytosol]. R 3 Hydroxyacetylthio acid transport diffusion C60   periplasm, no gene assigned.
- ATP [cytosol] + H2O [cytosol] + D-Ribose [periplasm] → ADP [cytosol] + H+ [cytosol] + Phosphate [cytosol] + D-Ribose [cytosol]. D-ribose transport via ABC system (periplasm) (EC 3.6.3.17), encoded by k141_17_264 or k141_25_76 or (k141_25_76 and k141_40_198).
- ATP [cytosol] + H2O [cytosol] + Salmochelin-S4 [cytosol] → ADP [cytosol] + H+ [cytosol] + Phosphate [cytosol] + Salmochelin-S4 [periplasm]. Salmochelin S4 transport via ABC system periplasm, encoded by k141_13_177 or k141_5_51.
- Sodium [periplasm] + L-Serine [periplasm] → Sodium [cytosol] + L-Serine [cytosol]. L-serine via sodium symport (periplasm), encoded by k141_40_145.
- ATP [cytosol] + H2O [cytosol] + Sulfite [periplasm] → ADP [cytosol] + H+ [cytosol] + Phosphate [cytosol] + Sulfite [cytosol]. Sulfite transport via ABC system (periplasm), encoded by k141_25_145 or (k141_13_199 and k141_25_218).
- Succinate [periplasm] ⇌ Succinate [cytosol]. Succinate transport via diffusion in (periplasm), encoded by k141_13_6.
- 2 H+ [periplasm] + Succinate [periplasm] → 2 H+ [cytosol] + Succinate [cytosol]. Succinate transport via proton symport (2 H) (periplasm), encoded by k141_40_145.
- Phosphoenolpyruvate [cytosol] + Sucrose [periplasm] → Pyruvate [cytosol] + Sucrose 6-phosphate [cytosol]. Sucrose transport via PEP:Pyr  (periplasm), encoded by k141_17_255 or (k141_18_104 and k141_30_74).
- Phosphoenolpyruvate [cytosol] + D-Tagatose [periplasm] → Pyruvate [cytosol] + D-Tagatose-1-phosphate [cytosol]. D Tagatose transport via PEPPyr PTS periplasm, encoded by k141_30_74 and k141_5_26.
- ATP [cytosol] + H2O [cytosol] + L-Threonine [periplasm] → ADP [cytosol] + H+ [cytosol] + Phosphate [cytosol] + L-Threonine [cytosol]. L-threonine transport via ABC system (periplasm), encoded by k141_40_197 and k141_40_198 and k141_40_199 and k141_40_200.
- Sodium [periplasm] + L-Threonine [periplasm] → Sodium [cytosol] + L-Threonine [cytosol]. L-threonine  via sodium symport (periplasm), encoded by k141_40_145.
- H+ [periplasm] + L-Tryptophan [periplasm] → H+ [cytosol] + L-Tryptophan [cytosol]. L-tryptophan reversible transport via proton symport (periplasm), encoded by k141_13_207.
- H+ [periplasm] + L-Tyrosine [periplasm] → H+ [cytosol] + L-Tyrosine [cytosol]. L-tyrosine reversible transport via proton symport (periplasm), encoded by k141_13_207.
- H+ [periplasm] + Urate [periplasm] → H+ [cytosol] + Urate [cytosol]. Uric acid transporter, encoded by k141_18_55.
- H+ [periplasm] + Uracil [periplasm] → H+ [cytosol] + Uracil [cytosol]. Uracil transport in via proton symport (periplasm), encoded by k141_13_191 or k141_18_55.
- ATP [cytosol] + H2O [cytosol] + L-Valine [periplasm] → ADP [cytosol] + H+ [cytosol] + Phosphate [cytosol] + L-Valine [cytosol]. L-valine transport via ABC system (periplasm), encoded by (k141_13_115 and k141_2_3 and k141_4_1) or (k141_40_197 and k141_40_199 and k141_40_200) or (k141_40_196 and k141_40_198 and k141_40_199 and k141_40_200) or (k141_40_197 and k141_40_198 and k141_40_199 and k141_40_200).
- H+ [periplasm] + L-Valine [periplasm] → H+ [cytosol] + L-Valine [cytosol]. L-valine reversible transport via proton symport (periplasm), encoded by k141_18_65.
- H+ [periplasm] + Xanthine [periplasm] → H+ [cytosol] + Xanthine [cytosol]. Xanthine transport in via proton symport (periplasm), encoded by k141_13_191 or k141_18_55.
- Xanthine [periplasm] ⇌ Xanthine [cytosol]. Xanthine reversible transport (periplasm), no gene assigned.
- 4-Hydroxybenzoate [cytosol] + H+ [periplasm] → 4-Hydroxybenzoate [periplasm] + H+ [cytosol]. 4-hydroxybenzoate transport out via antiporter, no gene assigned.
- 4-Hydroxybenzoate [periplasm] + H+ [periplasm] → 4-Hydroxybenzoate [cytosol] + H+ [cytosol]. UHBZ1t LPAREN pp RPAREN, encoded by k141_13_98.
- ATP [cytosol] + H2O [cytosol] + (2R,4S)-2-methyl-2,3,3,4-tetrahydroxytetrahydrofuran [periplasm] → ADP [cytosol] + H+ [cytosol] + (2R,4S)-2-methyl-2,3,3,4-tetrahydroxytetrahydrofuran [cytosol] + Phosphate [cytosol]. Autoinducer-2 ABC transporter, encoded by k141_25_126.
- (2R,4S)-2-methyl-2,3,3,4-tetrahydroxytetrahydrofuran [cytosol] → (2R,4S)-2-methyl-2,3,3,4-tetrahydroxytetrahydrofuran [periplasm]. Quorum signal AI-2 exporter, no gene assigned.
- ATP [cytosol] + Choline [periplasm] + H2O [cytosol] → ADP [cytosol] + Choline [cytosol] + H+ [cytosol] + Phosphate [cytosol]. Choline transport via ABC system (periplasm), encoded by k141_25_145 and k141_25_146.
- Choline [cytosol] + H+ [periplasm] → Choline [periplasm] + H+ [cytosol]. Choline transport via proton antiport (periplasm), no gene assigned.
- Choline [periplasm] + H+ [periplasm] → Choline [cytosol] + H+ [cytosol]. Choline transport via proton symport (periplasm), encoded by k141_24_1.
- Choline [periplasm] + Sodium [periplasm] → Choline [cytosol] + Sodium [cytosol]. Choline  sodium cotransport, encoded by k141_13_180.
- ATP [cytosol] + Chromate [periplasm] + H2O [cytosol] → ADP [cytosol] + Chromate [cytosol] + H+ [cytosol] + Phosphate [cytosol]. Chromate transport via ABC system (periplasm), encoded by k141_25_145 or (k141_13_199 and k141_25_218).
- Chromate [cytosol] + H+ [periplasm] → Chromate [periplasm] + H+ [cytosol]. Chromate transport out via proton antiport (cytoplasm to periplasm), no gene assigned.
- ATP [cytosol] + L-Cysteine [cytosol] + H2O [cytosol] → ADP [cytosol] + L-Cysteine [periplasm] + H+ [cytosol] + Phosphate [cytosol]. L-cysteine export via ABC system (cytoplasm to periplasm) (EC 3.6.3.21), encoded by k141_13_178 or k141_13_52 or k141_5_51 or k141_6_20.
- ATP [cytosol] + L-Cysteine [periplasm] + H2O [cytosol] → ADP [cytosol] + L-Cysteine [cytosol] + H+ [cytosol] + Phosphate [cytosol]. L-cysteine uptake via ABC system (periplasm) (EC 3.6.3.21), encoded by (k141_13_114 and k141_25_186 and k141_6_89) or (k141_18_74 and k141_25_186 and k141_6_89).
- ATP [cytosol] + Glycine betaine [periplasm] + H2O [cytosol] → ADP [cytosol] + Glycine betaine [cytosol] + H+ [cytosol] + Phosphate [cytosol]. Glycine betaine transport via ABC system (periplasm), encoded by k141_25_145 or (k141_25_145 and k141_25_146).
- Glycine betaine [cytosol] + H+ [periplasm] → Glycine betaine [periplasm] + H+ [cytosol]. Glycine betaine transport via proton antiport (periplasm), no gene assigned.
- Glycine betaine [periplasm] + H+ [periplasm] → Glycine betaine [cytosol] + H+ [cytosol]. Glycine betaine transport via proton symport (periplasm), encoded by k141_24_1.
- Glycine betaine [periplasm] + Sodium [periplasm] → Glycine betaine [cytosol] + Sodium [cytosol]. Betaine transport  sodium symport, encoded by k141_13_180.
- Glycine [periplasm] + H+ [periplasm] → Glycine [cytosol] + H+ [cytosol]. Glycine transport in via proton symport (periplasm), encoded by k141_13_207 or k141_24_1.
- Glycine [cytosol] ⇌ Glycine [periplasm]. Glycine transport via facillitated diffusion, no gene assigned.
- Glycine [periplasm] + Sodium [periplasm] → Glycine [cytosol] + Sodium [cytosol]. Glycine transport in via sodium symport (periplasm), encoded by k141_25_190.
- ATP [cytosol] + Reduced glutathione [cytosol] + H2O [cytosol] → ADP [cytosol] + Reduced glutathione [periplasm] + H+ [cytosol] + Phosphate [cytosol]. Glutathione export via ABC system (cytoplasm to periplasm), encoded by k141_13_178 or k141_13_52 or k141_17_190 or k141_5_51 or k141_6_20.
- ATP [cytosol] + Reduced glutathione [periplasm] + H2O [cytosol] → ADP [cytosol] + Reduced glutathione [cytosol] + H+ [cytosol] + Phosphate [cytosol]. Reduced glutathione via ABC system (periplasm), encoded by (k141_6_53 and k141_6_56) or (k141_41_16 and k141_6_53 and k141_6_56) or (k141_41_16 and k141_6_54 and k141_6_56).
- ATP [cytosol] + H2O [cytosol] + L-Lysine [periplasm] → ADP [cytosol] + H+ [cytosol] + L-Lysine [cytosol] + Phosphate [cytosol]. L-lysine transport via ABC system (periplasm) (EC 3.6.3.21), encoded by k141_40_22 or (k141_6_97 and k141_6_98) or (k141_13_114 and k141_17_74 and k141_25_186) or (k141_17_75 and k141_25_185 and k141_40_22) or (k141_17_75 and k141_25_185 and k141_6_98) or (k141_18_74 and k141_25_186 and k141_6_89) or (k141_17_73 and k141_25_106 and k141_25_108 and k141_40_23) or (k141_17_75 and k141_25_185 and k141_40_23 and k141_6_98).
- H+ [periplasm] + L-Lysine [cytosol] → H+ [cytosol] + L-Lysine [periplasm]. L-lysine transport out via proton antiport (cytoplasm to periplasm), no gene assigned.
- H+ [periplasm] + L-Lysine [periplasm] → H+ [cytosol] + L-Lysine [cytosol]. L-lysine transport in via proton symport (periplasm), encoded by k141_13_136.
- ATP [cytosol] + H2O [cytosol] + L-Methionine [periplasm] → ADP [cytosol] + H+ [cytosol] + L-Methionine [cytosol] + Phosphate [cytosol]. L-methionine transport via ABC system (periplasm), encoded by (k141_40_143 and k141_40_144) or (k141_13_115 and k141_2_3 and k141_4_1) or (k141_40_141 and k141_40_143 and k141_40_144).
- H+ [periplasm] + L-Methionine [cytosol] → H+ [cytosol] + L-Methionine [periplasm]. L-methionine tranport out via proton antiport (periplasm), no gene assigned.
- ATP [cytosol] + H2O [cytosol] + Protoheme [periplasm] → ADP [cytosol] + H+ [cytosol] + Protoheme [cytosol] + Phosphate [cytosol]. Protoheme transport via ABC system  periplasm to cytosol, encoded by k141_13_36.
- ATP [cytosol] + H2O [cytosol] + Protoheme [cytosol] → ADP [cytosol] + H+ [cytosol] + Protoheme [periplasm] + Phosphate [cytosol]. Protoheme transport via ABC system (periplasm) (EC 3.6.3.41), encoded by k141_40_37.
- ATP [cytosol] + H2O [cytosol] + Spermidine [periplasm] → ADP [cytosol] + H+ [cytosol] + Phosphate [cytosol] + Spermidine [cytosol]. Spermidine transport via ABC system (periplasm) (EC 3.6.3.31), encoded by k141_17_19 or k141_17_22 or (k141_17_19 and k141_17_20 and k141_17_22).
- H+ [periplasm] + Spermidine [cytosol] → H+ [cytosol] + Spermidine [periplasm]. Spermidine transport out via proton antiport (periplasm), no gene assigned.